Path2Models BMID000000141216: Streptomycin biosynthesis
Organism: Sulfurimonas denitrificans (strain ATCC 33889 / DSM 1251)
2 reactions and 2 genes.
The model assigns no subsystems; reactions are grouped by the KEGG pathway of their KEGG reaction, so a group may be only a fragment of its pathway. Arrows are two-way because the pipeline did not curate directions.

reaction | equation | compartment | EC | gene rule | PMID
MNXR5009_i: dTDPglucose 4,6-hydro-lyase | H2O + dTDP-4-dehydro-6-deoxy-alpha-D-glucose ⇌ dTDP-alpha-D-glucose | intracellular | 4.2.1.46 | Suden_0179 | -
MNXR53829_i: alpha-D-Glucose 1-phosphate 1,6-phosphomutase | beta-D-glucose 6-phosphate(2-) ⇌ alpha-D-glucose 1-phosphate(2-) | intracellular | 5.4.2.2, 5.4.2.5 | Suden_0623 | -